B_wexlerae (DriesClose/Validation-PaRMMoSaHN): L-arabinose degradation IV
Organism: an organism or community that the file does not name
3 reactions and 3 genes.

reaction | equation | compartment | EC | gene rule | PMID
rxn00512_c0: Glycolate:NAD+ oxidoreductase | NAD + Glycolate → H+ + Glyoxalate + NADH | cytosol | 1.1.1.29 | KMAKEL_00295 or KMAKEL_06915 | -
rxn01011_c0: D-Glycerate:NAD+ 2-oxidoreductase | NAD + Glycerate ⇌ H+ + NADH + Hydroxypyruvate | cytosol | 1.1.1.29 | KMAKEL_00295 or KMAKEL_06915 | -
rxn01828_c0: L-Arabinonate hydro-lyase | L-Arabinonate → H2O + 2-Dehydro-3-deoxy-L-pentonate | cytosol | 4.2.1.25 | KMAKEL_18090 | -

Genes: KMAKEL_00295, KMAKEL_06915, KMAKEL_18090